AGORA2 Staphylococcus aureus subsp aureus CIGC345D: Tryptophan metabolism
Organism: Staphylococcus aureus subsp aureus CIGC345D
9 reactions and 14 genes.

- 2 Acetyl-CoA <=> Acetoacetyl-CoA + CoA in the cytosol. Acetyl Coenzyme A C-Acetyltransferase (EC 2.3.1.9), encoded by (DH57_RS07700 or DH57_RS06900 or DH57_RS08300) or (DH57_RS07700 or DH57_RS06900). Rhea 21039; KEGG R00238; MetaNetX MNXR95194.
- chorismate + L-glutamine => anthranilate + L-glutamate + H+ + Pyruvate in the cytosol. anthranilate synthase (EC 4.1.3.27), encoded by 931457.3.1789_1.peg or 931457.3.1790_2.peg. MetaNetX MNXR32743.
- anthranilate + 5-Phospho-alpha-D-ribose 1-diphosphate => Diphosphate + N-(5-Phospho-D-ribosyl)anthranilate in the cytosol. anthranilate phosphoribosyltransferase (EC 2.4.2.18), encoded by 931457.3.1791_5.peg. MetaNetX MNXR68365.
- N-(5-Phospho-D-ribosyl)anthranilate <=> 1-(2-Carboxyphenylamino)-1-deoxy-D-ribulose 5-phosphate in the cytosol. phosphoribosylanthranilate isomerase (EC 5.3.1.24), encoded by 931457.3.1793_6.peg. MetaNetX MNXR4422.
- 1-(2-Carboxyphenylamino)-1-deoxy-D-ribulose 5-phosphate + H+ => C-(3-Indolyl)-glycerol 3-phosphate + CO2 + H2O in the cytosol. indole-3-glycerol-phosphate synthase (EC 4.1.1.48), encoded by 931457.3.1792_9.peg. MetaNetX MNXR3091.
- C-(3-Indolyl)-glycerol 3-phosphate + L-serine => Glyceraldehyde 3-phosphate + H2O + L-tryptophan in the cytosol. tryptophan synthase (indoleglycerol phosphate) (EC 4.2.1.20), encoded by 931457.3.1794_11.peg or 931457.3.1795_10.peg. MetaNetX MNXR7565.
- C-(3-Indolyl)-glycerol 3-phosphate <=> Glyceraldehyde 3-phosphate + Indole in the cytosol. (1S,2R)-1-C-(indol-3-yl)glycerol 3-phosphate (EC 4.2.1.20), encoded by DH57_RS12985 and DH57_RS12980. MetaNetX MNXR9546.
- Indole + L-serine => H2O + L-tryptophan in the cytosol. tryptophan synthase (indole) (EC 4.2.1.122, 4.2.1.20), encoded by DH57_RS12985 and DH57_RS12980.
- chorismate + Ammonium => anthranilate + H2O + H+ + Pyruvate in the cytosol. anthranilate synthase 2 (EC 4.1.3.27), encoded by DH57_RS12960 and DH57_RS12955. MetaNetX MNXR81688.

Genes: DH57_RS07700, DH57_RS06900, DH57_RS08300, 931457.3.1791_5.peg, 931457.3.1789_1.peg, 931457.3.1790_2.peg, DH57_RS12960, DH57_RS12955, 931457.3.1792_9.peg, 931457.3.1793_6.peg, 931457.3.1794_11.peg, 931457.3.1795_10.peg, DH57_RS12985, DH57_RS12980